One subsystem of Lactobacillus casei DSM 20011 = JCM 1134 (Tjmoutinho/Lactobacillus), a genome-scale metabolic model of Lacticaseibacillus casei DSM 20011 = JCM 1134 = ATCC 393: 4 reactions and 2 genes.
The model file names no subsystems; reactions are grouped by the subsystem or pathway that their identifiers have in BiGG, VMH, KEGG or MetaCyc, so a group may be only a fragment of its pathway.

1. 5,6,7,8-tetrahydrobiopterin:NAD+ oxidoreductase, EC 1.5.1.34, 1.6.99.7
   NADH + H+ + Dihydrobiopterin <-> NAD + Tetrahydrobiopterin  (cytosol)
   Genes: 1423732_._4_._peg_._89

2. 5,6,7,8-tetrahydrobiopterin:NADP+ oxidoreductase, EC 1.5.1.34
   NADPH + H+ + Dihydrobiopterin <-> NADP + Tetrahydrobiopterin  (cytosol)
   Genes: 1423732_._4_._peg_._89

3. 7,8-dihydropteroate:L-glutamate ligase (ADP-forming), EC 6.3.2.12, 6.3.2.17
   ATP + L-Glutamate + Dihydropteroate -> ADP + Phosphate + H+ + Dihydrofolate  (cytosol)
   Genes: 1423732_._4_._peg_._413 and 1423732_._4_._peg_._413

4. Tetrahydrofolate:L-glutamate gamma-ligase (ADP-forming), EC 6.3.2.17
   ATP + L-Glutamate + Tetrahydrofolate -> ADP + Phosphate + H+ + THF-L-glutamate  (cytosol)
   Genes: 1423732_._4_._peg_._413 and 1423732_._4_._peg_._413

Subsystem: Folate biosynthesis